One subsystem of AGORA2 Escherichia coli KTE45, a genome-scale metabolic model of Escherichia coli KTE45, version 2.01: 33 reactions and 83 genes.

1. S-(2-Hydroxyacyl)glutathione hydrolase
   H2O + S-(2-Hydroxyacyl)glutathione ⇌ 2-Hydroxy carboxylate + Reduced glutathione  (cytosol)
   Genes: WP_001327408.1

2. Lactoylglutathione Lyase, EC 4.4.1.5
   Reduced glutathione + methylglyoxal → (R)-S-lactoylglutathionate(1-)  (cytosol)
   Genes: WGK_RS12020 or WP_001237802.1
   Rhea 19072; KEGG R02530; MetaNetX MNXR100355

3. Hydroxyacylglutathione Hydrolase, EC 3.1.2.6
   H2O + (R)-S-lactoylglutathionate(1-) → Reduced glutathione + H+ + D-lactate  (cytosol)
   Genes: (WP_001052746.1 or WGK_RS18875) or WP_001327408.1
   Rhea 25248; KEGG R01736; MetaNetX MNXR100353

4. D-Lactate dehydrogenase irreversible, EC 1.1.2.4, 1.1.2.5
   2 Ferricytochrome c + D-lactate → 2 Ferrocytochrome C + 2 H+ + Pyruvate  (cytosol)
   Genes: WGK_RS12960 or WGK_RS09415 or WP_000097352.1
   MetaNetX MNXR68632

5. 2-aceto-2-hydroxybutanoate synthase, EC 2.2.1.6
   2-Oxobutanoate + H+ + Pyruvate → (S)-2-Aceto-2-hydroxybutanoate + CO2  (cytosol)
   Genes: WP_000168476.1 or WP_000751618.1
   MetaNetX MNXR76182

6. D-Lactate Dehydrogenase, EC 1.1.1.28
   D-lactate + NAD+ ⇌ H+ + NADH + Pyruvate  (cytosol)
   Genes: (WGK_RS12960 or WGK_RS09415 or WP_000097352.1) or (WGK_RS12960 or WGK_RS09415 or WP_000097352.1)
   Rhea 16372; KEGG R00704; MetaNetX MNXR101037

7. pyruvate formate lyase, EC 2.3.1.54
   CoA + Pyruvate → Acetyl-CoA + Formate  (cytosol)
   Genes: (WGK_RS04340 or WGK_RS00110 or WGK_RS16200) or (WGK_RS15580 or WGK_RS00105 or WGK_RS16195)
   MetaNetX MNXR4175

8. acetaldehyde dehydrogenase (acetylating), EC 1.2.1.10
   Acetaldehyde + CoA + NAD+ ⇌ Acetyl-CoA + H+ + NADH  (cytosol)
   Genes: WGK_RS07990 or WGK_RS13500
   MetaNetX MNXR353

9. Acetyl-CoA:carbon-dioxide ligase (ADP-forming), EC 6.4.1.2
   Acetyl-CoA + Carboxybiotin-carboxyl-carrier protein → Holocarboxylase (biotin covalent bound to Lys residue of apoC) + Malonyl-CoA  (cytosol)
   Genes: WGK_RS08525 and WGK_RS19000
   MetaNetX MNXR48676

10. Pyruvate-flavodoxin oxidoreductase (EC 1.2.7.-), EC 1.2.7.1
   Acetyl-CoA + CO2 + Reduced ferredoxin ⇌ CoA + Oxidized ferredoxin + H+ + Pyruvate  (cytosol)
   Genes: WGK_RS12975
   MetaNetX MNXR84837

11. pyruvate oxidase, EC 1.2.2.2
   H2O + Pyruvate + Ubiquinone-8 → Acetate + CO2 + Ubiquinol-8  (cytosol)
   Genes: WGK_RS15745
   MetaNetX MNXR55841

12. acetate kinase, EC 2.7.2.1
   Acetate + ATP ⇌ Acetyl phosphate + ADP  (cytosol)
   Genes: (WGK_RS08625 or WGK_RS04335 or WP_000095707.1) or (WP_001298325.1 or WGK_RS04335)
   MetaNetX MNXR390

13. acylphosphatase (2), EC 3.6.1.7
   Acetyl phosphate + H2O → Acetate + H+ + phosphate  (cytosol)
   Genes: WGK_RS15290
   MetaNetX MNXR461

14. Pyrophosphate:acetate phosphotransferase
   Acetate + Diphosphate → Acetyl phosphate + phosphate  (cytosol)
   Genes: WGK_RS00785 or WP_000240544.1 or WP_000855373.1 or WP_000428628.1 or WGK_RS20550 or WGK_RS18295 or WP_000037984.1 or WGK_RS17430 or WP_000661658.1
   MetaNetX MNXR8294

15. phosphotransacetylase, EC 2.3.1.8
   Acetyl-CoA + phosphate ⇌ Acetyl phosphate + CoA  (cytosol)
   Genes: WP_000584519.1 or WP_000086709.1 or WGK_RS08620
   MetaNetX MNXR4502

16. pyruvate oxidase, EC 1.2.3.3
   H+ + O2 + phosphate + Pyruvate → Acetyl phosphate + CO2 + Hydrogen peroxide  (cytosol)
   Genes: WP_000815373.1
   MetaNetX MNXR4372

17. Formate-hydrogen lyase, EC 1.2.1.2, 1.12.1.2
   Formate + H+ → CO2 + Hydrogen  (cytosol)
   MetaNetX MNXR68996

18. D-lactate dehydrogenase, EC 1.1.2.4
   D-lactate + Ubiquinone-8 → Pyruvate + Ubiquinol-8  (cytosol)
   Genes: WP_000097352.1 or WGK_RS09415 or WGK_RS12960
   MetaNetX MNXR69308

19. L-Citramalyl-CoA hydro-lyase
   (3S)-citramalyl-CoA(5-) ⇌ H2O + itaconyl-CoA(5-)  (cytosol)
   Genes: WP_000705013.1 or WGK_RS01480

20. aldehyde dehydrogenase (aminoacetaldehyde, nad[c]), EC 1.2.1.3
   Aminoacetaldehyde + H2O + NAD+ ⇌ Glycine + 2 H+ + NADH  (cytosol)
   Genes: WP_000153502.1 or WP_001065568.1 or WP_001075694.1 or WP_000115925.1 or WP_000183974.1
   MetaNetX MNXR27865

21. (R)-Acetoin racemase
   (R)-Acetoin ⇌ (S)-Acetoin  (cytosol)
   Genes: WP_000816280.1 or WP_001062778.1 or WGK_RS10170 or WGK_RS03090

22. 2-Oxogluterate synthase, EC 1.2.4.2, 1.8.1.4, 2.3.1.61
   CO2 + NADH + Succinyl-CoA → 2-Oxoglutarate + CoA + NAD+  (cytosol)
   Genes: (WGK_RS21620 or WP_001337739.1 or WGK_RS16655) or WGK_RS21610 or (WGK_RS21615 or WGK_RS16650)
   MetaNetX MNXR595

23. alcohol dehydrogenase (glycerol), EC 1.1.1.1
   D-Glyceraldehyde + H+ + NADH ⇌ Glycerol + NAD+  (cytosol)
   Genes: WP_001058802.1 or WGK_RS13500 or WP_000234747.1 or WGK_RS18285 or WGK_RS02005 or WP_001442090.1 or WGK_RS16835 or WP_000737370.1 or WGK_RS20460 or WGK_RS12660
   MetaNetX MNXR68334

24. Dihydroxyacetone phosphotransferase, EC 2.7.1.121
   glycerone + Phosphoenolpyruvate → Dihydroxyacetone phosphate + Pyruvate  (cytosol)
   Genes: (WGK_RS20360 or WGK_RS13705) or (WGK_RS13705 or WGK_RS20360) or (WGK_RS20360 or WGK_RS13705) or (WGK_RS20355 or WGK_RS13700) or (WGK_RS13705 or WGK_RS20360) or (WGK_RS20350 or WGK_RS13695)
   MetaNetX MNXR1539

25. Methylglyoxal Synthase, EC 4.2.3.3
   Dihydroxyacetone phosphate → methylglyoxal + phosphate  (cytosol)
   Genes: WP_001295939.1 or WGK_RS15315
   Rhea 17940; KEGG R01016; MetaNetX MNXR101551

26. Lactaldehyde Dehydrogenase, EC 1.2.1.22
   H2O + (S)-lactaldehyde + NAD+ → 2 H+ + L-lactate + NADH  (cytosol)
   Genes: WGK_RS02015 or WGK_RS12910
   Rhea 14280; KEGG R01446; MetaNetX MNXR101018

27. S lactate acetaldehyde lyase formate forming
   L-lactate → Acetaldehyde + Formate  (cytosol)
   Genes: WGK_RS20030

28. L-Lactate dehydrogenase, irreversible
   2 Ferricytochrome c + L-lactate → 2 Ferrocytochrome C + 2 H+ + Pyruvate  (cytosol)
   Genes: WGK_RS01925

29. L-Lactate dehydrogenase (ubiquinone), EC 1.1.2.3
   L-lactate + Ubiquinone-8 → Pyruvate + Ubiquinol-8  (cytosol)
   Genes: WGK_RS01925
   MetaNetX MNXR55668

30. L-Lactate dehydrogenase (menaquinone), EC 1.1.2.3
   L-lactate + Menaquinone 8 → Menaquinol 8 + Pyruvate  (cytosol)
   Genes: WGK_RS01925
   MetaNetX MNXR69304

31. Lactaldehyde reductase (glycolaldehyde)
   glycolaldehyde + H+ + NADH ⇌ 1,2-Ethanediol + NAD+  (cytosol)
   Genes: WP_001350150.1 or WGK_RS06060
   MetaNetX MNXR14888

32. Malic Enzyme (NADP), EC 1.1.1.40
   L-malate + NADP+ → CO2 + NADPH + Pyruvate  (cytosol)
   Genes: WGK_RS07950
   Rhea 18256; KEGG R00216; MetaNetX MNXR101443

33. phosphoenolpyruvate carboxylase, EC 4.1.1.31
   CO2 + H2O + Phosphoenolpyruvate → H+ + Oxaloacetate + phosphate  (cytosol)
   Genes: WP_001005575.1 or WGK_RS00085

Subsystem: Pyruvate metabolism